MetaCyc:3-dehydroquinate biosynthesis I in an organism or community that the file does not name
Subsystem of Model Exported from COBRA Toolbox (emilpaulitz/PCM), a genome-scale metabolic model of an organism or community that the file does not name. It holds 7 reactions and 4 genes.

- H2O, water + Phosphoenolpyruvate + Erythrose 4-phosphate + 0.1111 prot_G00349 => Orthophosphate + 3-Deoxy-D-arabino-heptulosonate-7-phosphate in the chloroplast. Phosphoenolpyruvate:D-erythrose-4-phosphate C-(1-carboxyvinyl)transferase (phosphate hydrolysing, 2-carboxy-2-oxoethyl-forming) (EC 2.5.1.54), encoded by ATSus_1_1G30830.
- Orthophosphate + 3-Deoxy-D-arabino-heptulosonate-7-phosphate + 0.1111 prot_G00349 => H2O, water + Phosphoenolpyruvate + Erythrose 4-phosphate in the chloroplast. Phosphoenolpyruvate:D-erythrose-4-phosphate C-(1-carboxyvinyl)transferase (phosphate hydrolysing, 2-carboxy-2-oxoethyl-forming) (reversible) (EC 2.5.1.54), encoded by ATSus_1_1G30830.
- H2O, water + Phosphoenolpyruvate + Erythrose 4-phosphate + 0.106965 prot_G01127 => Orthophosphate + 3-Deoxy-D-arabino-heptulosonate-7-phosphate in the chloroplast. Phosphoenolpyruvate:D-erythrose-4-phosphate C-(1-carboxyvinyl)transferase (phosphate hydrolysing, 2-carboxy-2-oxoethyl-forming) (EC 2.5.1.54), encoded by ATSus_1_4G40780.
- Orthophosphate + 3-Deoxy-D-arabino-heptulosonate-7-phosphate + 0.106965 prot_G01127 => H2O, water + Phosphoenolpyruvate + Erythrose 4-phosphate in the chloroplast. Phosphoenolpyruvate:D-erythrose-4-phosphate C-(1-carboxyvinyl)transferase (phosphate hydrolysing, 2-carboxy-2-oxoethyl-forming) (reversible) (EC 2.5.1.54), encoded by ATSus_1_4G40780.
- H2O, water + Phosphoenolpyruvate + Erythrose 4-phosphate + 0.110253 prot_G01055 => Orthophosphate + 3-Deoxy-D-arabino-heptulosonate-7-phosphate in the chloroplast. Phosphoenolpyruvate:D-erythrose-4-phosphate C-(1-carboxyvinyl)transferase (phosphate hydrolysing, 2-carboxy-2-oxoethyl-forming) (EC 2.5.1.54), encoded by ATSus_1_4G47190.
- Orthophosphate + 3-Deoxy-D-arabino-heptulosonate-7-phosphate + 0.110253 prot_G01055 => H2O, water + Phosphoenolpyruvate + Erythrose 4-phosphate in the chloroplast. Phosphoenolpyruvate:D-erythrose-4-phosphate C-(1-carboxyvinyl)transferase (phosphate hydrolysing, 2-carboxy-2-oxoethyl-forming) (reversible) (EC 2.5.1.54), encoded by ATSus_1_4G47190.
- 3-Deoxy-D-arabino-heptulosonate-7-phosphate + 0.000445233 prot_G01527 => Orthophosphate + 3-Dehydroquinate in the chloroplast. 2-Dehydro-3-deoxy-D-arabino-heptonate 7-phosphate phosphate-lyase (cyclyzing) (EC 4.2.3.4), encoded by ATSus_1_5G64700.